AGORA 1.03 Providencia stuartii ATCC 25827: Folate metabolism
Organism: Providencia stuartii ATCC 25827
28 reactions and 19 genes.

1. 4-amino-4-deoxychorismate synthase (ADCS), EC 2.6.1.85
   chorismate + L-glutamine -> 4-amino-4-deoxychorismate + L-glutamate(1-)  (cytosol)
   Genes: 471874.6.peg.1890 or 471874.6.peg.1963 or 471874.6.peg.3068

2. 4-aminobenzoate synthase (ADCL), EC 4.1.3.38
   4-amino-4-deoxychorismate -> 4-Aminobenzoate + H+ + pyruvate  (cytosol)
   Genes: 471874.6.peg.2111

3. dihydropteroate synthase (DHPS)
   2-Amino-4-hydroxy-6-hydroxymethyl-7,8-dihydropteridine + 4-Aminobenzoate -> Dihydropteroate + H2O  (cytosol)
   Genes: 471874.6.peg.123

4. dihydrofolate synthase (DHFS), EC 6.3.2.12, 6.3.2.17
   ATP + Dihydropteroate + L-glutamate(1-) -> ADP + 7,8-Dihydrofolate + H+ + phosphate  (cytosol)
   Genes: 471874.6.peg.2277

5. dihydrofolate reductase (DHFOR2)
   7,8-Dihydrofolate + NADP+ <-> Folate + NADPH  (cytosol)
   Genes: 471874.6.peg.1836 or 471874.6.peg.3476

6. Dihydrofolate Reductase (DHFR), EC 1.5.1.3
   7,8-Dihydrofolate + H+ + NADPH <-> NADP+ + 5,6,7,8-Tetrahydrofolate  (cytosol)
   Genes: 471874.6.peg.1836 or 471874.6.peg.3476

7. Folylpolyglutamate Synthetase (FPGS)
   ATP + 4 L-glutamate(1-) + 5,6,7,8-Tetrahydrofolate -> pentaglutamyl folate (THF) + ADP + 3 H2O + H+ + phosphate  (cytosol)
   Genes: 471874.6.peg.2277

8. TetrahydrofolateL-glutamate gamma-ligase (ADP-forming) (FPGS_tm), EC 6.3.2.17
   ATP + L-glutamate(1-) + 5,6,7,8-Tetrahydrofolate -> ADP + H+ + phosphate + Tetrahydrofolyl-[Glu](2)  (cytosol)
   Genes: 471874.6.peg.2277

9. dihydropteroate synthase (DHPS2), EC 2.5.1.15
   4-Aminobenzoate + 6-hydroxymethyl-dihydropterin pyrophosphate -> Dihydropteroate + Diphosphate  (cytosol)
   Genes: 471874.6.peg.123

10. dihydropteroate synthase (FOLD3), EC 2.5.1.15
   2-Amino-4-hydroxy-6-hydroxymethyl-7,8-dihydropteridine diphosphate + 4-Aminobenzoate -> Dihydropteroate + Diphosphate  (cytosol)
   Genes: 471874.6.peg.123

11. Folylpolyglutamate Synthetase (10Fthf) (FPGS7)
   10-Formyltetrahydrofolate + ATP + 4 L-glutamate(1-) -> 10-formyltetrahydrofolate-[Glu](5) + ADP + 3 H2O + H+ + phosphate  (cytosol)
   Genes: 471874.6.peg.2277

12. alkaline phosphatase (Dihydroneopterin) (AKP1), EC 3.1.3.1
   7,8-dihydroneopterin 3-triphosphate(4-) + 3 H2O -> Dihydroneopterin + 2 H+ + 3 phosphate  (cytosol)
   Genes: 471874.6.peg.4013

13. dihydroneopterin aldolase (DHNPA)
   Dihydroneopterin -> 2-Amino-4-hydroxy-6-hydroxymethyl-7,8-dihydropteridine + glycolaldehyde  (cytosol)
   Genes: 471874.6.peg.3525

14. 2-amino-4-hydroxy-6-hydroxymethyldihydropteridine diphosphokinase (HPPK)
   2-Amino-4-hydroxy-6-hydroxymethyl-7,8-dihydropteridine + ATP -> 2-Amino-4-hydroxy-6-hydroxymethyl-7,8-dihydropteridine diphosphate + AMP + H+  (cytosol)
   Genes: 471874.6.peg.2704

15. dihydroneopterin aldolase (DHNPA2)
   Dihydroneopterin -> 6-hydroxymethyl dihydropterin + glycolaldehyde  (cytosol)
   Genes: 471874.6.peg.3525

16. 6-hydroxymethyl-dihydropterin pyrophosphokinase (HPPK2), EC 2.7.6.3
   6-hydroxymethyl dihydropterin + ATP -> 6-hydroxymethyl-dihydropterin pyrophosphate + AMP + H+  (cytosol)
   Genes: 471874.6.peg.2704

17. Meso-diaminopimelate D-dehydrogenase (DAPMDH)
   meso-2,6-Diaminoheptanedioate + H2O + NADP+ <-> H+ + L-2-Amino-6-oxopimelate + NADPH + Ammonium  (cytosol)
   Genes: 471874.6.peg.2732

18. Dihydroneopterin triphosphate pyrophosphatase (DNTPPA), EC 3.6.1.67
   7,8-dihydroneopterin 3-triphosphate(4-) + H2O -> Dihydroneopterin monophosphate + H+ + Diphosphate  (cytosol)
   Genes: 471874.6.peg.1615

19. 5-Formethyltetrahydrofolate Cyclo-Ligase (FTHFCL), EC 6.3.3.2
   5-formyltetrahydrofolate(2-) + ATP -> ADP + 5,10-Methenyltetrahydrofolate + phosphate  (cytosol)
   Genes: 471874.6.peg.2474

20. Methenyltetrahydrofolate Cyclohydrolase (MTHFC), EC 1.5.1.15, 3.5.4.9
   H2O + 5,10-Methenyltetrahydrofolate <-> 10-Formyltetrahydrofolate + H+  (cytosol)
   Genes: 471874.6.peg.2633

21. formyltetrahydrofolate deformylase (FTHFD), EC 3.5.1.10
   10-Formyltetrahydrofolate + H2O -> Formate + H+ + 5,6,7,8-Tetrahydrofolate  (cytosol)
   Genes: 471874.6.peg.1919

22. Methylenetetrahydrofolate Dehydrogenase (NADP) (MTHFD), EC 1.5.1.5
   5,10-Methylenetetrahydrofolate + NADP+ <-> 5,10-Methenyltetrahydrofolate + NADPH  (cytosol)
   Genes: 471874.6.peg.2633

23. methylenetetrahydrofolate reductase NADPH2 (METFR)
   5-Methyltetrahydrofolate + NADP+ <-> 2 H+ + 5,10-Methylenetetrahydrofolate + NADPH  (cytosol)
   Genes: 471874.6.peg.3301 or 471874.6.peg.4007

24. 5-Methyltetrahydrofolate:NAD+ Oxidoreductase / Ec:1.5.1.20 (r0792)
   5-Methyltetrahydrofolate + NAD+ <-> 2 H+ + 5,10-Methylenetetrahydrofolate + NADH  (cytosol)
   Genes: 471874.6.peg.3301 or 471874.6.peg.4007

25. GTP 7, 8-8, 9-Dihydrolase (r0120), EC 3.5.4.16
   GTP + H2O -> Formamidopyrimidine nucleoside triphosphate  (cytosol)
   Genes: 471874.6.peg.869

26. Formamidopyrimidine Nucleoside Triphosphate 7, 8-8, 9-Dihydrolase (r0775), EC 3.5.4.16
   Formamidopyrimidine nucleoside triphosphate + H2O -> 2,5-Diaminopyrimidine nucleoside triphosphate + Formate + H+  (cytosol)
   Genes: 471874.6.peg.869

27. GTP 7, 8-8, 9-Dihydrolase (r0777), EC 3.5.4.16
   2,5-Diaminopyrimidine nucleoside triphosphate -> 2,5-Diamino-6-(5-triphosphoryl-3,4-trihydroxy-2-oxopentyl)- amino-4-oxopyrimidine  (cytosol)
   Genes: 471874.6.peg.869

28. 2-Amino-4-Hydroxy-6- (Erythro-1, 2, 3-Trihydroxypropyl) Dihydropteridine Triphosphate 7, 8-8, 9-Dihydrolase (r0708), EC 3.5.4.16
   7,8-dihydroneopterin 3-triphosphate(4-) + H2O -> 2,5-Diamino-6-(5-triphosphoryl-3,4-trihydroxy-2-oxopentyl)- amino-4-oxopyrimidine  (cytosol)
   Genes: 471874.6.peg.869

Genes: 471874.6.peg.2111, 471874.6.peg.1890, 471874.6.peg.1963, 471874.6.peg.3068, 471874.6.peg.4013, 471874.6.peg.2732, 471874.6.peg.1836, 471874.6.peg.3476, 471874.6.peg.2277, 471874.6.peg.3525, 471874.6.peg.123, 471874.6.peg.1615, 471874.6.peg.2474, 471874.6.peg.1919, 471874.6.peg.2704, 471874.6.peg.3301, 471874.6.peg.4007, 471874.6.peg.2633, 471874.6.peg.869